Reactions with no subsystem in Nostoc punctiforme PCC 73102 (part 2 of 4)
Subsystem of Nostoc_punctiforme_PCC_73102_net_KBase_model (jackmeersman/ComputationalBiologyResearch), a genome-scale metabolic model of Nostoc punctiforme PCC 73102. It holds 440 reactions and 443 genes.

100. isoheptadecanoyl-1-acylglycerol-3-phosphate O-acyltransferase (rxn10214_c0), EC 2.3.1.51
   fa11coa + 1-isoheptadecanoyl-sn-glycerol 3-phosphate => CoA + H+ + 1,2-diisoheptadecanoyl-sn-glycerol 3-phosphate  (cytosol_0)
   Genes: kb|g.27055.CDS.275 or kb|g.27055.CDS.4953 or kb|g.27055.CDS.4105

101. isoheptadecanoyl-Diacylglycerol kinase (rxn10253_c0), EC 2.7.1.107
   ATP + 1,2-Diisoheptadecanoyl-sn-glycerol <=> ADP + 1,2-diisoheptadecanoyl-sn-glycerol 3-phosphate  (cytosol_0)
   Genes: kb|g.27055.CDS.1542

102. isoheptadecanoyl-phosphatidate cytidylyltransferase (rxn10220_c0), EC 2.7.7.41
   CTP + 1,2-diisoheptadecanoyl-sn-glycerol 3-phosphate <=> PPi + H+ + CDP-1,2-diisoheptadecanoylglycerol  (cytosol_0)
   Genes: kb|g.27055.CDS.6388

103. isoheptadecanoyl-CDPdiacylglycerol:sn-glycerol-3-phosphate 3-phosphatidyltransferase (rxn10259_c0), EC 2.7.8.5
   Glycerol-3-phosphate + CDP-1,2-diisoheptadecanoylglycerol <=> CMP + Diisoheptadecanoylphosphatidylglycerophosphate  (cytosol_0)
   Genes: kb|g.27055.CDS.2548

104. isoheptadecanoyl-Phosphatidylglycerophosphate phosphohydrolase (rxn10265_c0), EC 3.1.3.27
   Diisoheptadecanoylphosphatidylglycerophosphate + H2O => H+ + Diisoheptadecanoylphosphatidylglycerol + Phosphate  (cytosol_0)
   Genes: unknown gene

105. isoheptadecanoyl-cardiolipin synthase (rxn10337_c0)
   2 Diisoheptadecanoylphosphatidylglycerol => Glycerol + Isoheptadecanoylcardiolipin (B. subtilis)  (cytosol_0)
   Genes: unknown gene

106. isoheptadecanoyl-CDPdiacylglycerol-serine O-phosphatidyltransferase (rxn10226_c0), EC 2.7.8.8
   CDP-1,2-diisoheptadecanoylglycerol + L-Serine => 2 H+ + Diisoheptadecanoylphosphatidylserine + CMP  (cytosol_0)
   Genes: unknown gene

107. isoheptadecanoyl-phosphatidylserine decarboxylase (rxn10232_c0), EC 4.1.1.65
   2 H+ + Diisoheptadecanoylphosphatidylserine => CO2 + Diisoheptadecanoylphosphatidylethanolamine  (cytosol_0)
   Genes: unknown gene

108. 3-methylbutanoyl-CoA:[acyl-carrier-protein] transferase (rxn05383_c0), EC 2.3.1.0
   Isovaleryl-CoA + ACP <=> CoA + H+ + isovaleryl-ACP  (cytosol_0)
   Genes: kb|g.27055.CDS.3593 or kb|g.27055.CDS.2364 or kb|g.27055.CDS.3676 or kb|g.27055.CDS.2161 or kb|g.27055.CDS.3428 or kb|g.27055.CDS.3384 or kb|g.27055.CDS.3226 or kb|g.27055.CDS.2276 or kb|g.27055.CDS.2595 or kb|g.27055.CDS.3591 or kb|g.27055.CDS.3668 or kb|g.27055.CDS.3690 or kb|g.27055.CDS.3189 or kb|g.27055.CDS.3819 or kb|g.27055.CDS.2909 or kb|g.27055.CDS.1422 or kb|g.27055.CDS.6177 or kb|g.27055.CDS.3117 or kb|g.27055.CDS.42 or kb|g.27055.CDS.3877 or kb|g.27055.CDS.3186 or kb|g.27055.CDS.3577

109. 3-methylbutanoyl-ACP:malonyl-[acyl-carrier-protein] C-acyltransferase (decarboxylating) (rxn05384_c0), EC 2.3.1.0
   Malonyl-acyl-carrierprotein- + isovaleryl-ACP => CO2 + ACP + 5-methyl-3-oxo-hexanoyl-ACP  (cytosol_0)
   Genes: (kb|g.27055.CDS.2657 or kb|g.27055.CDS.2591 or kb|g.27055.CDS.2604 or kb|g.27055.CDS.5331 or kb|g.27055.CDS.2993 or kb|g.27055.CDS.863) and (kb|g.27055.CDS.3422 or kb|g.27055.CDS.4403 or kb|g.27055.CDS.2567 or kb|g.27055.CDS.6773)

110. 5-methyl-3-oxo-hexanoyl-ACP:NADP+ oxidoreductase (rxn05385_c0), EC 1.1.1.0
   NADPH + H+ + 5-methyl-3-oxo-hexanoyl-ACP <=> NADP + 5-methyl-3-hydroxy-hexanoyl-ACP  (cytosol_0)
   Genes: kb|g.27055.CDS.2923 or kb|g.27055.CDS.6456 or kb|g.27055.CDS.1314 or kb|g.27055.CDS.2212 or kb|g.27055.CDS.3475 or kb|g.27055.CDS.2760 or kb|g.27055.CDS.703 or kb|g.27055.CDS.7538 or kb|g.27055.CDS.6787 or kb|g.27055.CDS.398 or kb|g.27055.CDS.81 or kb|g.27055.CDS.6563 or kb|g.27055.CDS.319 or kb|g.27055.CDS.2675 or kb|g.27055.CDS.2387 or kb|g.27055.CDS.625 or kb|g.27055.CDS.3684 or kb|g.27055.CDS.1024 or kb|g.27055.CDS.2610

111. 5-methyl-3-hydroxy-hexanoyl-ACP hydro-lyase (rxn05386_c0), EC 4.2.1.0
   5-methyl-3-hydroxy-hexanoyl-ACP => 5-methyl-trans-hex-2-enoyl-ACP + H2O  (cytosol_0)
   Genes: unknown gene

112. 5-methyl-trans-hex-2-enoyl-ACP:NADP+ oxidoreductase (A-specific) (rxn05387_c0), EC 1.3.1.0
   NADPH + H+ + 5-methyl-trans-hex-2-enoyl-ACP => NADP + 5-methyl-hexanoyl-ACP  (cytosol_0)
   Genes: kb|g.27055.CDS.6687 or kb|g.27055.CDS.808

113. 5-methyl-hexanoyl-ACP:malonyl-[acyl-carrier-protein] C-acyltransferase (decarboxylating) (rxn05388_c0), EC 2.3.1.0
   Malonyl-acyl-carrierprotein- + 5-methyl-hexanoyl-ACP => CO2 + ACP + 7-methyl-3-oxo-octanoyl-ACP  (cytosol_0)
   Genes: (kb|g.27055.CDS.6773 or kb|g.27055.CDS.2567 or kb|g.27055.CDS.3422 or kb|g.27055.CDS.4403) and (kb|g.27055.CDS.2657 or kb|g.27055.CDS.2591 or kb|g.27055.CDS.2993 or kb|g.27055.CDS.2604 or kb|g.27055.CDS.5331 or kb|g.27055.CDS.863)

114. 7-methyl-3-oxo-octanoyl-ACP:NADP+ oxidoreductase (rxn05389_c0), EC 1.1.1.0
   NADPH + H+ + 7-methyl-3-oxo-octanoyl-ACP <=> NADP + 7-methyl-3-hydroxy-octanoyl-ACP  (cytosol_0)
   Genes: kb|g.27055.CDS.703 or kb|g.27055.CDS.7538 or kb|g.27055.CDS.398 or kb|g.27055.CDS.6787 or kb|g.27055.CDS.2212 or kb|g.27055.CDS.2760 or kb|g.27055.CDS.3475 or kb|g.27055.CDS.6456 or kb|g.27055.CDS.1314 or kb|g.27055.CDS.2923 or kb|g.27055.CDS.3684 or kb|g.27055.CDS.1024 or kb|g.27055.CDS.2610 or kb|g.27055.CDS.625 or kb|g.27055.CDS.2387 or kb|g.27055.CDS.319 or kb|g.27055.CDS.6563 or kb|g.27055.CDS.2675 or kb|g.27055.CDS.81

115. 7-methyl-3-hydroxy-octanoyl-ACP hydro-lyase (rxn05390_c0), EC 4.2.1.0
   7-methyl-3-hydroxy-octanoyl-ACP => H2O + 7-methyl-trans-oct-2-enoyl-ACP  (cytosol_0)
   Genes: unknown gene

116. 7-methyl-trans-oct-2-enoyl-ACP:NAD+ oxidoreductase (A-specific) (rxn05440_c0), EC 1.3.1.0
   NADH + H+ + 7-methyl-trans-oct-2-enoyl-ACP => NAD + 7-methyl-octanoyl-ACP  (cytosol_0)
   Genes: kb|g.27055.CDS.5819

117. 7-methyl-octanoyl-ACP:malonyl-[acyl-carrier-protein] C-acyltransferase (decarboxylating) (rxn05392_c0), EC 2.3.1.0
   Malonyl-acyl-carrierprotein- + 7-methyl-octanoyl-ACP => CO2 + ACP + 9-methyl-3-oxo-decanoyl-ACP  (cytosol_0)
   Genes: (kb|g.27055.CDS.4403 or kb|g.27055.CDS.3422 or kb|g.27055.CDS.2567 or kb|g.27055.CDS.6773) and (kb|g.27055.CDS.2604 or kb|g.27055.CDS.2993 or kb|g.27055.CDS.5331 or kb|g.27055.CDS.2591 or kb|g.27055.CDS.2657 or kb|g.27055.CDS.863)

118. 9-methyl-3-oxo-decanoyl-ACP:NADP+ oxidoreductase (rxn05393_c0), EC 1.1.1.0
   NADPH + H+ + 9-methyl-3-oxo-decanoyl-ACP <=> NADP + 9-methyl-3-hydroxy-decanoyl-ACP  (cytosol_0)
   Genes: kb|g.27055.CDS.2212 or kb|g.27055.CDS.3475 or kb|g.27055.CDS.2760 or kb|g.27055.CDS.7538 or kb|g.27055.CDS.703 or kb|g.27055.CDS.6787 or kb|g.27055.CDS.398 or kb|g.27055.CDS.2923 or kb|g.27055.CDS.1314 or kb|g.27055.CDS.6456 or kb|g.27055.CDS.2387 or kb|g.27055.CDS.625 or kb|g.27055.CDS.3684 or kb|g.27055.CDS.1024 or kb|g.27055.CDS.2610 or kb|g.27055.CDS.81 or kb|g.27055.CDS.6563 or kb|g.27055.CDS.319 or kb|g.27055.CDS.2675

119. 9-methyl-3-hydroxy-decanoyl-ACP hydro-lyase (rxn05394_c0), EC 4.2.1.0
   9-methyl-3-hydroxy-decanoyl-ACP => H2O + 9-methyl-trans-dec-2-enoyl-ACP  (cytosol_0)
   Genes: unknown gene

120. 9-methyl-trans-dec-2-enoyl-ACP:NAD+ oxidoreductase (A-specific) (rxn05441_c0), EC 1.3.1.0
   NADH + H+ + 9-methyl-trans-dec-2-enoyl-ACP => NAD + 9-methyl-decanoyl-ACP  (cytosol_0)
   Genes: kb|g.27055.CDS.5819

121. 9-methyl-decanoyl-ACP:malonyl-[acyl-carrier-protein] C-acyltransferase (decarboxylating) (rxn05396_c0), EC 2.3.1.0
   Malonyl-acyl-carrierprotein- + 9-methyl-decanoyl-ACP => CO2 + ACP + 11-methyl-3-oxo-dodecanoyl-ACP  (cytosol_0)
   Genes: (kb|g.27055.CDS.2657 or kb|g.27055.CDS.2591 or kb|g.27055.CDS.2604 or kb|g.27055.CDS.2993 or kb|g.27055.CDS.5331 or kb|g.27055.CDS.863) and (kb|g.27055.CDS.2567 or kb|g.27055.CDS.3422 or kb|g.27055.CDS.4403 or kb|g.27055.CDS.6773)

122. 11-methyl-3-oxo-dodecanoyl-ACP:NADP+ oxidoreductase (rxn05397_c0), EC 1.1.1.0
   NADPH + H+ + 11-methyl-3-oxo-dodecanoyl-ACP <=> NADP + 11-methyl-3-hydroxy-dodecanoyl-ACP  (cytosol_0)
   Genes: kb|g.27055.CDS.398 or kb|g.27055.CDS.6787 or kb|g.27055.CDS.7538 or kb|g.27055.CDS.703 or kb|g.27055.CDS.3475 or kb|g.27055.CDS.2760 or kb|g.27055.CDS.2212 or kb|g.27055.CDS.1314 or kb|g.27055.CDS.6456 or kb|g.27055.CDS.2923 or kb|g.27055.CDS.2610 or kb|g.27055.CDS.3684 or kb|g.27055.CDS.1024 or kb|g.27055.CDS.2387 or kb|g.27055.CDS.625 or kb|g.27055.CDS.2675 or kb|g.27055.CDS.319 or kb|g.27055.CDS.6563 or kb|g.27055.CDS.81

123. 11-methyl-3-hydroxy-dodecanoyl-ACP hydro-lyase (rxn05398_c0), EC 4.2.1.0
   11-methyl-3-hydroxy-dodecanoyl-ACP => 11-methyl-trans-dodec-2-enoyl-ACP + H2O  (cytosol_0)
   Genes: unknown gene

124. 11-methyl-trans-dodec-2-enoyl-ACP:NAD+ oxidoreductase (A-specific) (rxn05442_c0), EC 1.3.1.0
   NADH + H+ + 11-methyl-trans-dodec-2-enoyl-ACP => NAD + 11-methyl-dodecanoyl-ACP  (cytosol_0)
   Genes: kb|g.27055.CDS.5819

125. 11-methyl-dodecanoyl-ACP:malonyl-[acyl-carrier-protein] C-acyltransferase (decarboxylating) (rxn05400_c0), EC 2.3.1.0
   Malonyl-acyl-carrierprotein- + 11-methyl-dodecanoyl-ACP => CO2 + ACP + 13-methyl-3-oxo-tetra-decanoyl-ACP  (cytosol_0)
   Genes: (kb|g.27055.CDS.2591 or kb|g.27055.CDS.2657 or kb|g.27055.CDS.2604 or kb|g.27055.CDS.5331 or kb|g.27055.CDS.2993 or kb|g.27055.CDS.863) and (kb|g.27055.CDS.6773 or kb|g.27055.CDS.2567 or kb|g.27055.CDS.3422 or kb|g.27055.CDS.4403)

126. 13-methyl-3-oxo-tetra-decanoyl-ACP:NADP+ oxidoreductase (rxn05401_c0), EC 1.1.1.0
   NADPH + H+ + 13-methyl-3-oxo-tetra-decanoyl-ACP <=> NADP + 13-methyl-3-hydroxy-tetra-decanoyl-ACP  (cytosol_0)
   Genes: kb|g.27055.CDS.2212 or kb|g.27055.CDS.2760 or kb|g.27055.CDS.3475 or kb|g.27055.CDS.703 or kb|g.27055.CDS.7538 or kb|g.27055.CDS.398 or kb|g.27055.CDS.6787 or kb|g.27055.CDS.2923 or kb|g.27055.CDS.6456 or kb|g.27055.CDS.1314 or kb|g.27055.CDS.625 or kb|g.27055.CDS.2387 or kb|g.27055.CDS.1024 or kb|g.27055.CDS.3684 or kb|g.27055.CDS.2610 or kb|g.27055.CDS.81 or kb|g.27055.CDS.319 or kb|g.27055.CDS.6563 or kb|g.27055.CDS.2675

127. 13-methyl-3-hydroxy-tetra-decanoyl-ACP hydro-lyase (rxn05402_c0), EC 4.2.1.0
   13-methyl-3-hydroxy-tetra-decanoyl-ACP => 13-methyl-trans-tetra-dec-2-enoyl-ACP + H2O  (cytosol_0)
   Genes: unknown gene

128. 13-methyl-trans-tetra-dec-2-enoyl-ACP:NAD+ oxidoreductase (A-specific) (rxn05443_c0), EC 1.3.1.0
   NADH + H+ + 13-methyl-trans-tetra-dec-2-enoyl-ACP => NAD + 13-methyl-tetra-decanoyl-ACP  (cytosol_0)
   Genes: kb|g.27055.CDS.5819

129. 13-methyl-tetra-decanoyl-ACP:malonyl-[acyl-carrier-protein] C-acyltransferase (decarboxylating) (rxn05404_c0), EC 2.3.1.0
   Malonyl-acyl-carrierprotein- + 13-methyl-tetra-decanoyl-ACP => CO2 + ACP + 15-methyl-3-oxo-hexa-decanoyl-ACP  (cytosol_0)
   Genes: (kb|g.27055.CDS.2591 or kb|g.27055.CDS.2657 or kb|g.27055.CDS.5331 or kb|g.27055.CDS.2604 or kb|g.27055.CDS.2993 or kb|g.27055.CDS.863) and (kb|g.27055.CDS.2567 or kb|g.27055.CDS.4403 or kb|g.27055.CDS.3422 or kb|g.27055.CDS.6773)

130. 15-methyl-3-oxo-hexa-decanoyl-ACP:NADP+ oxidoreductase (rxn05405_c0), EC 1.1.1.0
   NADPH + H+ + 15-methyl-3-oxo-hexa-decanoyl-ACP <=> NADP + 15-methyl-3-hydroxy-hexa-decanoyl-ACP  (cytosol_0)
   Genes: kb|g.27055.CDS.2923 or kb|g.27055.CDS.1314 or kb|g.27055.CDS.6456 or kb|g.27055.CDS.2212 or kb|g.27055.CDS.3475 or kb|g.27055.CDS.2760 or kb|g.27055.CDS.7538 or kb|g.27055.CDS.703 or kb|g.27055.CDS.398 or kb|g.27055.CDS.6787 or kb|g.27055.CDS.81 or kb|g.27055.CDS.319 or kb|g.27055.CDS.6563 or kb|g.27055.CDS.2675 or kb|g.27055.CDS.2387 or kb|g.27055.CDS.625 or kb|g.27055.CDS.1024 or kb|g.27055.CDS.3684 or kb|g.27055.CDS.2610

131. 15-methyl-3-hydroxy-hexa-decanoyl-ACP hydro-lyase (rxn05406_c0), EC 4.2.1.0
   15-methyl-3-hydroxy-hexa-decanoyl-ACP => 15-methyl-trans-hexa-dec-2-enoyl-ACP + H2O  (cytosol_0)
   Genes: unknown gene

132. 15-methyl-trans-hexa-dec-2-enoyl-ACP:NADP+ oxidoreductase (A-specific) (rxn05407_c0), EC 1.3.1.0
   NADPH + H+ + 15-methyl-trans-hexa-dec-2-enoyl-ACP => NADP + 15-methyl-hexa-decanoyl-ACP  (cytosol_0)
   Genes: kb|g.27055.CDS.6687 or kb|g.27055.CDS.808

133. 15-methyl-trans-hexa-dec-2-enoyl-ACP:NAD+ oxidoreductase (A-specific) (rxn05444_c0), EC 1.3.1.0
   NADH + H+ + 15-methyl-trans-hexa-dec-2-enoyl-ACP => NAD + 15-methyl-hexa-decanoyl-ACP  (cytosol_0)
   Genes: kb|g.27055.CDS.5819

134. 13-methyl-trans-tetra-dec-2-enoyl-ACP:NADP+ oxidoreductase (A-specific) (rxn05403_c0), EC 1.3.1.0
   NADPH + H+ + 13-methyl-trans-tetra-dec-2-enoyl-ACP => NADP + 13-methyl-tetra-decanoyl-ACP  (cytosol_0)
   Genes: kb|g.27055.CDS.808 or kb|g.27055.CDS.6687

135. 11-methyl-trans-dodec-2-enoyl-ACP:NADP+ oxidoreductase (A-specific) (rxn05399_c0), EC 1.3.1.0
   NADPH + H+ + 11-methyl-trans-dodec-2-enoyl-ACP => NADP + 11-methyl-dodecanoyl-ACP  (cytosol_0)
   Genes: kb|g.27055.CDS.808 or kb|g.27055.CDS.6687

136. 9-methyl-trans-dec-2-enoyl-ACP:NADP+ oxidoreductase (A-specific) (rxn05395_c0), EC 1.3.1.0
   NADPH + H+ + 9-methyl-trans-dec-2-enoyl-ACP => NADP + 9-methyl-decanoyl-ACP  (cytosol_0)
   Genes: kb|g.27055.CDS.6687 or kb|g.27055.CDS.808

137. 7-methyl-trans-oct-2-enoyl-ACP:NADP+ oxidoreductase (A-specific) (rxn05391_c0), EC 1.3.1.0
   NADPH + H+ + 7-methyl-trans-oct-2-enoyl-ACP => NADP + 7-methyl-octanoyl-ACP  (cytosol_0)
   Genes: kb|g.27055.CDS.6687 or kb|g.27055.CDS.808

138. 5-methyl-trans-hex-2-enoyl-ACP:NAD+ oxidoreductase (A-specific) (rxn05439_c0), EC 1.3.1.0
   NADH + H+ + 5-methyl-trans-hex-2-enoyl-ACP => NAD + 5-methyl-hexanoyl-ACP  (cytosol_0)
   Genes: kb|g.27055.CDS.5819

139. Lysophospholipase L1 (2-acylglycerophosphotidate, n-C12:0) (periplasm) (rxn08796_c0), EC 3.1.1.5
   H2O + 1-dodecanoyl-sn-glycerol 3-phosphate <=> H+ + Glycerol-3-phosphate + ddca  (cytosol_0)
   Genes: kb|g.27055.CDS.4925

140. Lysophospholipase L2 (2-acylglycerophosphotidate, n-C12:0) (rxn08817_c0), EC 3.1.1.5
   H2O + 2-dodecanoyl-sn-glycerol 3-phosphate <=> 2 H+ + Glycerol-3-phosphate + ddca  (cytosol_0)
   Genes: kb|g.27055.CDS.4925

141. Lysophospholipase L2 (2-acylglycerophosphotidate, n-C18:1) (rxn08823_c0), EC 3.1.1.5
   H2O + 2-octadec-11-enoyl-sn-glycerol 3-phosphate <=> 2 H+ + Glycerol-3-phosphate + octadecenoate  (cytosol_0)
   Genes: kb|g.27055.CDS.4925

142. Lysophospholipase L1 (2-acylglycerophosphotidate, n-C18:1) (periplasm) (rxn08802_c0), EC 3.1.1.5
   H2O + 1-octadec-11-enoyl-sn-glycerol 3-phosphate <=> 2 H+ + Glycerol-3-phosphate + octadecenoate  (cytosol_0)
   Genes: kb|g.27055.CDS.4925

143. Lysophospholipase L1 (2-acylglycerophosphotidate, n-C16:0) (periplasm) (rxn08799_c0), EC 3.1.1.5
   H2O + 1-hexadecanoyl-sn-glycerol 3-phosphate <=> 2 H+ + Glycerol-3-phosphate + Palmitate  (cytosol_0)
   Genes: kb|g.27055.CDS.4925

144. glycerol-3-phosphate acyltransferase (C18:0) (rxn08551_c0), EC 2.3.1.15
   H+ + Glycerol-3-phosphate + Octadecanoyl-ACP => ACP + 1-octadecanoyl-sn-glycerol 3-phosphate  (cytosol_0)
   Genes: (kb|g.27055.CDS.4712) and (kb|g.27055.CDS.591)

145. Lysophospholipase L1 (2-acylglycerophosphotidate, n-C18:0) (periplasm) (rxn08801_c0), EC 3.1.1.5
   H2O + 1-octadecanoyl-sn-glycerol 3-phosphate <=> H+ + Glycerol-3-phosphate + ocdca  (cytosol_0)
   Genes: kb|g.27055.CDS.4925

146. Phosphatidylglycerol synthase (n-C16:0) (rxn09111_c0), EC 2.7.8.5
   Glycerol-3-phosphate + CDP-1,2-dihexadecanoylglycerol <=> CMP + Phosphatidylglycerophosphate dihexadecanoyl  (cytosol_0)
   Genes: kb|g.27055.CDS.2548

147. Phosphatidylglycerol synthase (n-C18:1) (rxn09114_c0), EC 2.7.8.5
   Glycerol-3-phosphate + CDP-1,2-dioctadec-11-enoylglycerol <=> CMP + Phosphatidylglycerophosphate dioctadec-11-enoyl  (cytosol_0)
   Genes: kb|g.27055.CDS.2548

148. Lysophospholipase L2 (2-acylglycerophosphotidate, n-C18:0) (rxn08822_c0), EC 3.1.1.5
   H2O + 2-octadecanoyl-sn-glycerol 3-phosphate <=> 2 H+ + Glycerol-3-phosphate + ocdca  (cytosol_0)
   Genes: kb|g.27055.CDS.4925

149. Lysophospholipase L2 (2-acylglycerophosphotidate, n-C16:1) (rxn08821_c0), EC 3.1.1.5
   H2O + 2-hexadec-9-enoyl-sn-glycerol 3-phosphate <=> 2 H+ + Glycerol-3-phosphate + hexadecenoate  (cytosol_0)
   Genes: kb|g.27055.CDS.4925

150. Lysophospholipase L2 (2-acylglycerophosphotidate, n-C16:0) (rxn08820_c0), EC 3.1.1.5
   H2O + 2-hexadecanoyl-sn-glycerol 3-phosphate <=> 2 H+ + Glycerol-3-phosphate + Palmitate  (cytosol_0)
   Genes: kb|g.27055.CDS.4925

151. glycerol-3-phosphate acyltransferase (C14:0) (rxn08547_c0), EC 2.3.1.15
   Glycerol-3-phosphate + Myristoyl-ACP => ACP + 1-tetradecanoyl-sn-glycerol 3-phosphate  (cytosol_0)
   Genes: (kb|g.27055.CDS.4712) and (kb|g.27055.CDS.591)

152. myristoyl-1-acylglycerol-3-phosphate O-acyltransferase (rxn10212_c0), EC 2.3.1.51
   H+ + Myristoyl-CoA + 1-tetradecanoyl-sn-glycerol 3-phosphate => CoA + 1,2-ditetradecanoyl-sn-glycerol 3-phosphate  (cytosol_0)
   Genes: kb|g.27055.CDS.4953 or kb|g.27055.CDS.4105 or kb|g.27055.CDS.275

153. CDP-diacylglycerol synthetase (n-C14:0) (rxn08307_c0), EC 2.7.7.41
   CTP + 1,2-ditetradecanoyl-sn-glycerol 3-phosphate <=> PPi + H+ + CDP-1,2-ditetradecanoylglycerol  (cytosol_0)
   Genes: kb|g.27055.CDS.6388

154. Phosphatidylglycerol synthase (n-C14:0) (rxn09109_c0), EC 2.7.8.5
   Glycerol-3-phosphate + CDP-1,2-ditetradecanoylglycerol <=> CMP + Phosphatidylglycerophosphate ditetradecanoyl  (cytosol_0)
   Genes: kb|g.27055.CDS.2548

155. diacylglycerol kinase (n-C14:0) (rxn08295_c0), EC 2.7.1.107
   ATP + 1,2-Diacyl-sn-glycerol ditetradecanoyl <=> ADP + 1,2-ditetradecanoyl-sn-glycerol 3-phosphate  (cytosol_0)
   Genes: kb|g.27055.CDS.1542

156. Lysophospholipase L1 (2-acylglycerophosphotidate, n-C14:0) (periplasm) (rxn08797_c0), EC 3.1.1.5
   H2O + 1-tetradecanoyl-sn-glycerol 3-phosphate <=> H+ + Glycerol-3-phosphate + Myristic acid  (cytosol_0)
   Genes: kb|g.27055.CDS.4925

157. glycerol-3-phosphate acyltransferase (C18:1) (rxn08552_c0), EC 2.3.1.15
   2 H+ + Glycerol-3-phosphate + Octadecenoyl-ACP => ACP + 1-octadec-11-enoyl-sn-glycerol 3-phosphate  (cytosol_0)
   Genes: (kb|g.27055.CDS.4712) and (kb|g.27055.CDS.591)

158. 1-octadec-7-enoyl-sn-glycerol 3-phosphate O-acyltransferase (n-C18:1) (rxn08089_c0), EC 2.3.1.51
   H+ + Octadecenoyl-ACP + 1-octadec-11-enoyl-sn-glycerol 3-phosphate => ACP + 1,2-dioctadec-11-enoyl-sn-glycerol 3-phosphate  (cytosol_0)
   Genes: kb|g.27055.CDS.4953 or kb|g.27055.CDS.4105 or kb|g.27055.CDS.275

159. diacylglycerol kinase (n-C18:1) (rxn08300_c0), EC 2.7.1.107
   ATP + 1,2-Diacyl-sn-glycerol dioctadec-11-enoyl <=> ADP + 1,2-dioctadec-11-enoyl-sn-glycerol 3-phosphate  (cytosol_0)
   Genes: kb|g.27055.CDS.1542

160. CDP-diacylglycerol synthetase (n-C18:1) (rxn08312_c0), EC 2.7.7.41
   CTP + 1,2-dioctadec-11-enoyl-sn-glycerol 3-phosphate <=> PPi + H+ + CDP-1,2-dioctadec-11-enoylglycerol  (cytosol_0)
   Genes: kb|g.27055.CDS.6388

161. Phosphatidylglycerol synthase (n-C14:1) (rxn09110_c0), EC 2.7.8.5
   Glycerol-3-phosphate + CDP-1,2-ditetradec-7-enoylglycerol <=> CMP + Phosphatidylglycerophosphate ditetradec-7-enoyl  (cytosol_0)
   Genes: kb|g.27055.CDS.2548

162. Lysophospholipase L2 (2-acylglycerophosphotidate, n-C14:0) (rxn08818_c0), EC 3.1.1.5
   H2O + 2-tetradecanoyl-sn-glycerol 3-phosphate <=> 2 H+ + Glycerol-3-phosphate + Myristic acid  (cytosol_0)
   Genes: kb|g.27055.CDS.4925

163. glycerol-3-phosphate acyltransferase (C14:1) (rxn08548_c0), EC 2.3.1.15
   2 H+ + Glycerol-3-phosphate + Tetradecenoyl-ACP => ACP + 1-tetradec-7-enoyl-sn-glycerol 3-phosphate  (cytosol_0)
   Genes: (kb|g.27055.CDS.4712) and (kb|g.27055.CDS.591)

164. Lysophospholipase L1 (2-acylglycerophosphotidate, n-C14:1) (periplasm) (rxn08798_c0), EC 3.1.1.5
   H2O + 1-tetradec-7-enoyl-sn-glycerol 3-phosphate => 2 H+ + Glycerol-3-phosphate + tetradecenoate  (cytosol_0)
   Genes: kb|g.27055.CDS.4925

165. glycerol 3 phosphate acyl coa acyltransferase 16 0 (rxn10202_c0), EC 2.3.1.15
   H+ + Glycerol-3-phosphate + Palmitoyl-CoA => CoA + 1-hexadecanoyl-sn-glycerol 3-phosphate  (cytosol_0)
   Genes: (kb|g.27055.CDS.4712) and (kb|g.27055.CDS.591)

166. 1-hexadecanoyl-sn-glycerol 3-phosphate O-acyltransferase (n-C16:0) (rxn08086_c0), EC 2.3.1.51
   H+ + Palmitoyl-ACP + 1-hexadecanoyl-sn-glycerol 3-phosphate => ACP + 1,2-dihexadecanoyl-sn-glycerol 3-phosphate  (cytosol_0)
   Genes: kb|g.27055.CDS.275 or kb|g.27055.CDS.4105 or kb|g.27055.CDS.4953

167. diacylglycerol kinase (n-C16:0) (rxn08297_c0), EC 2.7.1.107
   ATP + 1,2-Diacyl-sn-glycerol dihexadecanoyl <=> ADP + 1,2-dihexadecanoyl-sn-glycerol 3-phosphate  (cytosol_0)
   Genes: kb|g.27055.CDS.1542

168. CDP-diacylglycerol synthetase (n-C16:0) (rxn08309_c0), EC 2.7.7.41
   CTP + 1,2-dihexadecanoyl-sn-glycerol 3-phosphate <=> PPi + H+ + CDP-1,2-dihexadecanoylglycerol  (cytosol_0)
   Genes: kb|g.27055.CDS.6388

169. palmitoyl-1-acylglycerol-3-phosphate O-acyltransferase (rxn10211_c0), EC 2.3.1.51
   Palmitoyl-CoA + 1-hexadecanoyl-sn-glycerol 3-phosphate => CoA + 1,2-dihexadecanoyl-sn-glycerol 3-phosphate  (cytosol_0)
   Genes: kb|g.27055.CDS.4953 or kb|g.27055.CDS.4105 or kb|g.27055.CDS.275

170. glycerol-3-phosphate acyltransferase (C16:1) (rxn08550_c0), EC 2.3.1.15
   2 H+ + Glycerol-3-phosphate + Hexadecenoyl-ACP => ACP + 1-hexadec-9-enoyl-sn-glycerol 3-phosphate  (cytosol_0)
   Genes: (kb|g.27055.CDS.4712) and (kb|g.27055.CDS.591)

171. 1-hexadec-7-enoyl-sn-glycerol 3-phosphate O-acyltransferase (n-C16:1) (rxn08087_c0), EC 2.3.1.51
   H+ + Hexadecenoyl-ACP + 1-hexadec-9-enoyl-sn-glycerol 3-phosphate => ACP + 1,2-dihexadec-9-enoyl-sn-glycerol 3-phosphate  (cytosol_0)
   Genes: kb|g.27055.CDS.275 or kb|g.27055.CDS.4105 or kb|g.27055.CDS.4953

172. CDP-diacylglycerol synthetase (n-C16:1) (rxn08310_c0), EC 2.7.7.41
   CTP + 1,2-dihexadec-9-enoyl-sn-glycerol 3-phosphate <=> PPi + H+ + CDP-1,2-dihexadec-9-enoylglycerol  (cytosol_0)
   Genes: kb|g.27055.CDS.6388

173. Phosphatidylglycerol synthase (n-C16:1) (rxn09112_c0), EC 2.7.8.5
   Glycerol-3-phosphate + CDP-1,2-dihexadec-9-enoylglycerol <=> CMP + Phosphatidylglycerophosphate dihexadec-9-enoyl  (cytosol_0)
   Genes: kb|g.27055.CDS.2548

174. diacylglycerol kinase (n-C16:1) (rxn08298_c0), EC 2.7.1.107
   ATP + 1,2-Diacyl-sn-glycerol dihexadec-9-enoyl <=> ADP + 1,2-dihexadec-9-enoyl-sn-glycerol 3-phosphate  (cytosol_0)
   Genes: kb|g.27055.CDS.1542

175. Lysophospholipase L1 (2-acylglycerophosphotidate, n-C16:1) (periplasm) (rxn08800_c0), EC 3.1.1.5
   H2O + 1-hexadec-9-enoyl-sn-glycerol 3-phosphate <=> 2 H+ + Glycerol-3-phosphate + hexadecenoate  (cytosol_0)
   Genes: kb|g.27055.CDS.4925

176. glycerol-3-phosphate acyltransferase (C16:0) (rxn08549_c0), EC 2.3.1.15
   2 H+ + Glycerol-3-phosphate + Palmitoyl-ACP => ACP + 1-hexadecanoyl-sn-glycerol 3-phosphate  (cytosol_0)
   Genes: (kb|g.27055.CDS.4712) and (kb|g.27055.CDS.591)

177. Phosphatidylglycerol synthase (n-C12:0) (rxn09108_c0), EC 2.7.8.5
   Glycerol-3-phosphate + CDP-1,2-didodecanoylglycerol <=> CMP + Phosphatidylglycerophosphate didodecanoyl  (cytosol_0)
   Genes: kb|g.27055.CDS.2548

178. Lysophospholipase L1 (2-acylglycerophosphoethanolamine, n-C16:1) (periplasm) (rxn08807_c0), EC 3.1.1.5
   H2O + 1-Acyl-sn-glycero-3-phosphoethanolamine hexadec-9-enoyl <=> H+ + Glycerophosphoethanolamine + hexadecenoate  (cytosol_0)
   Genes: kb|g.27055.CDS.4925

179. Lysophospholipase L2 (2-acylglycerophosphoethanolamine, n-C12:0) (rxn08838_c0), EC 3.1.1.5
   H2O + 2-Acyl-sn-glycero-3-phosphoethanolamine dodecanoyl <=> H+ + Glycerophosphoethanolamine + ddca  (cytosol_0)
   Genes: kb|g.27055.CDS.4925

180. Lysophospholipase L1 (2-acylglycerophosphoethanolamine, n-C18:1) (periplasm) (rxn08809_c0), EC 3.1.1.5
   H2O + L-2-Lysophosphatidylethanolamine <=> H+ + Glycerophosphoethanolamine + octadecenoate  (cytosol_0)
   Genes: kb|g.27055.CDS.4925

181. Lysophospholipase L2 (2-acylglycerophosphoethanolamine, n-C16:0) (rxn08841_c0), EC 3.1.1.5
   H2O + 2-Acyl-sn-glycero-3-phosphoethanolamine (n-C16:0) <=> H+ + Palmitate + Glycerophosphoethanolamine  (cytosol_0)
   Genes: kb|g.27055.CDS.4925

182. Lysophospholipase L1 (2-acylglycerophosphoglycerol, n-C16:0) (periplasm) (rxn08813_c0), EC 3.1.1.5
   H2O + 1-Acyl-sn-glycero-3-phosphoglycerol hexadecanoyl <=> H+ + Palmitate + Glycerophosphoglycerol  (cytosol_0)
   Genes: kb|g.27055.CDS.4925

183. Lysophospholipase L2 (2-acylglycerophosphoglycerol, n-C16:0) (rxn08848_c0), EC 3.1.1.5
   H2O + 2-Acyl-sn-glycero-3-phosphoglycerol hexadecanoyl <=> H+ + Palmitate + Glycerophosphoglycerol  (cytosol_0)
   Genes: kb|g.27055.CDS.4925

184. Lysophospholipase L1 (2-acylglycerophosphoethanolamine, n-C16:0) (periplasm) (rxn08806_c0), EC 3.1.1.5
   H2O + 1-Acyl-sn-glycero-3-phosphoethanolamine hexadecanoyl <=> H+ + Palmitate + Glycerophosphoethanolamine  (cytosol_0)
   Genes: kb|g.27055.CDS.4925

185. Lysophospholipase L2 (2-acylglycerophosphoethanolamine, n-C18:1) (rxn08844_c0), EC 3.1.1.5
   H2O + 2-Acyl-sn-glycero-3-phosphoethanolamine octadec-11-enoyl <=> H+ + Glycerophosphoethanolamine + octadecenoate  (cytosol_0)
   Genes: kb|g.27055.CDS.4925

186. Lysophospholipase L2 (2-acylglycerophosphoethanolamine, n-C14:0) (rxn08839_c0), EC 3.1.1.5
   H2O + 2-Acyl-sn-glycero-3-phosphoethanolamine tetradecanoyl <=> H+ + Glycerophosphoethanolamine + Myristic acid  (cytosol_0)
   Genes: kb|g.27055.CDS.4925

187. Lysophospholipase L2 (2-acylglycerophosphoethanolamine, n-C18:0) (rxn08843_c0), EC 3.1.1.5
   H2O + 2-Acyl-sn-glycero-3-phosphoethanolamine (n-C18:0) <=> H+ + Glycerophosphoethanolamine + ocdca  (cytosol_0)
   Genes: kb|g.27055.CDS.4925

188. Lysophospholipase L1 (2-acylglycerophosphoethanolamine, n-C14:0) (periplasm) (rxn08804_c0), EC 3.1.1.5
   H2O + 1-Acyl-sn-glycero-3-phosphoethanolamine tetradecanoyl <=> H+ + Glycerophosphoethanolamine + Myristic acid  (cytosol_0)
   Genes: kb|g.27055.CDS.4925

189. Lysophospholipase L1 (2-acylglycerophosphoethanolamine, n-C12:0) (periplasm) (rxn08803_c0), EC 3.1.1.5
   H2O + 1-Acyl-sn-glycero-3-phosphoethanolamine dodecanoyl <=> H+ + Glycerophosphoethanolamine + ddca  (cytosol_0)
   Genes: kb|g.27055.CDS.4925

190. Lysophospholipase L1 (2-acylglycerophosphoethanolamine, n-C14:1) (periplasm) (rxn08805_c0), EC 3.1.1.5
   H2O + 1-Acyl-sn-glycero-3-phosphoethanolamine tetradec-7-enoyl <=> H+ + Glycerophosphoethanolamine + tetradecenoate  (cytosol_0)
   Genes: kb|g.27055.CDS.4925

191. Lysophospholipase L2 (2-acylglycerophosphoethanolamine, n-C16:1) (rxn08842_c0), EC 3.1.1.5
   H2O + 2-Acyl-sn-glycero-3-phosphoethanolamine hexadec-9-enoyl <=> H+ + Glycerophosphoethanolamine + hexadecenoate  (cytosol_0)
   Genes: kb|g.27055.CDS.4925

192. Lysophospholipase L1 (2-acylglycerophosphoglycerol, n-C16:1) (periplasm) (rxn08814_c0), EC 3.1.1.5
   H2O + 1-Acyl-sn-glycero-3-phosphoglycerol hexadec-9-enoyl <=> H+ + Glycerophosphoglycerol + hexadecenoate  (cytosol_0)
   Genes: kb|g.27055.CDS.4925

193. Glycerophosphodiester phosphodiesterase (Glycerophosphoglycerol) (rxn08669_c0), EC 3.1.4.46
   H2O + Glycerophosphoglycerol => H+ + Glycerol-3-phosphate + Glycerol  (cytosol_0)
   Genes: kb|g.27055.CDS.538 or kb|g.27055.CDS.6553 or kb|g.27055.CDS.7302 or kb|g.27055.CDS.6879 or kb|g.27055.CDS.6631

194. Lysophospholipase L2 (2-acylglycerophosphoglycerol, n-C12:0) (rxn08845_c0), EC 3.1.1.5
   H2O + 2-Acyl-sn-glycero-3-phosphoglycerol dodecanoyl <=> H+ + ddca + Glycerophosphoglycerol  (cytosol_0)
   Genes: kb|g.27055.CDS.4925

195. Lysophospholipase L1 (2-acylglycerophosphoglycerol, n-C12:0) (periplasm) (rxn08810_c0), EC 3.1.1.5
   H2O + 1-Acyl-sn-glycero-3-phosphoglycerol dodecanoyl <=> H+ + ddca + Glycerophosphoglycerol  (cytosol_0)
   Genes: kb|g.27055.CDS.4925

196. Lysophospholipase L1 (2-acylglycerophosphoglycerol, n-C18:0) (periplasm) (rxn08815_c0), EC 3.1.1.5
   H2O + 1-Acyl-sn-glycero-3-phosphoglycerol octadecanoyl <=> H+ + ocdca + Glycerophosphoglycerol  (cytosol_0)
   Genes: kb|g.27055.CDS.4925

197. Lysophospholipase L2 (2-acylglycerophosphoglycerol, n-C18:0) (rxn08850_c0), EC 3.1.1.5
   H2O + 2-Acyl-sn-glycero-3-phosphoglycerol octadecanoyl <=> H+ + ocdca + Glycerophosphoglycerol  (cytosol_0)
   Genes: kb|g.27055.CDS.4925

198. Lysophospholipase L1 (2-acylglycerophosphoglycerol, n-C14:1) (periplasm) (rxn08812_c0), EC 3.1.1.5
   H2O + 1-Acyl-sn-glycero-3-phosphoglycerol tetradec-7-enoyl <=> H+ + Glycerophosphoglycerol + tetradecenoate  (cytosol_0)
   Genes: kb|g.27055.CDS.4925

199. Lysophospholipase L2 (2-acylglycerophosphoglycerol, n-C14:0) (rxn08846_c0), EC 3.1.1.5
   H2O + 2-Acyl-sn-glycero-3-phosphoglycerol tetradecanoyl <=> H+ + Glycerophosphoglycerol + Myristic acid  (cytosol_0)
   Genes: kb|g.27055.CDS.4925

200. Lysophospholipase L2 (2-acylglycerophosphoglycerol, n-C18:1) (rxn08851_c0), EC 3.1.1.5
   H2O + 2-Acyl-sn-glycero-3-phosphoglycerol octadec-11-enoyl <=> H+ + Glycerophosphoglycerol + octadecenoate  (cytosol_0)
   Genes: kb|g.27055.CDS.4925

201. Lysophospholipase L1 (2-acylglycerophosphoglycerol, n-C14:0) (periplasm) (rxn08811_c0), EC 3.1.1.5
   H2O + 1-Acyl-sn-glycero-3-phosphoglycerol tetradecanoyl <=> H+ + Glycerophosphoglycerol + Myristic acid  (cytosol_0)
   Genes: kb|g.27055.CDS.4925

202. Lysophospholipase L1 (2-acylglycerophosphoglycerol, n-C18:1) (periplasm) (rxn08816_c0), EC 3.1.1.5
   H2O + 1-Acyl-sn-glycero-3-phosphoglycerol octadec-11-enoyl <=> H+ + Glycerophosphoglycerol + octadecenoate  (cytosol_0)
   Genes: kb|g.27055.CDS.4925

203. Lysophospholipase L2 (2-acylglycerophosphoglycerol, n-C16:1) (rxn08849_c0), EC 3.1.1.5
   H2O + 2-Acyl-sn-glycero-3-phosphoglycerol hexadec-9-enoyl <=> H+ + Glycerophosphoglycerol + hexadecenoate  (cytosol_0)
   Genes: kb|g.27055.CDS.4925

204. fatty-acid--CoA ligase (hexadecenoate), peroxisomal (rxn09450_c0)
   ATP + CoA + hexadecenoate => PPi + AMP + Hexadecenoyl-CoA  (cytosol_0)
   Genes: kb|g.27055.CDS.3164 or kb|g.27055.CDS.3889 or kb|g.27055.CDS.3982 or kb|g.27055.CDS.2572 or kb|g.27055.CDS.3951 or kb|g.27055.CDS.6591 or kb|g.27055.CDS.3386 or kb|g.27055.CDS.2510 or kb|g.27055.CDS.3321 or kb|g.27055.CDS.3050 or kb|g.27055.CDS.2854 or kb|g.27055.CDS.3269 or kb|g.27055.CDS.2831 or kb|g.27055.CDS.3433 or kb|g.27055.CDS.2027 or kb|g.27055.CDS.3347 or kb|g.27055.CDS.7145 or kb|g.27055.CDS.3489 or kb|g.27055.CDS.3800 or kb|g.27055.CDS.3813 or kb|g.27055.CDS.6419 or kb|g.27055.CDS.3992 or kb|g.27055.CDS.4480 or kb|g.27055.CDS.2031 or kb|g.27055.CDS.6291 or kb|g.27055.CDS.5581 or kb|g.27055.CDS.2618 or kb|g.27055.CDS.6781 or kb|g.27055.CDS.3947 or kb|g.27055.CDS.2348

205. fatty-acid--CoA ligase (octadecenoate) (rxn09448_c0)
   ATP + CoA + octadecenoate => PPi + AMP + Octadecenoyl-CoA  (cytosol_0)
   Genes: kb|g.27055.CDS.3813 or kb|g.27055.CDS.3489 or kb|g.27055.CDS.3800 or kb|g.27055.CDS.3433 or kb|g.27055.CDS.7145 or kb|g.27055.CDS.2027 or kb|g.27055.CDS.3347 or kb|g.27055.CDS.3269 or kb|g.27055.CDS.2831 or kb|g.27055.CDS.2348 or kb|g.27055.CDS.2618 or kb|g.27055.CDS.5581 or kb|g.27055.CDS.3947 or kb|g.27055.CDS.6781 or kb|g.27055.CDS.4480 or kb|g.27055.CDS.6291 or kb|g.27055.CDS.2031 or kb|g.27055.CDS.6419 or kb|g.27055.CDS.3992 or kb|g.27055.CDS.2572 or kb|g.27055.CDS.3982 or kb|g.27055.CDS.3889 or kb|g.27055.CDS.3164 or kb|g.27055.CDS.2854 or kb|g.27055.CDS.2510 or kb|g.27055.CDS.3386 or kb|g.27055.CDS.3050 or kb|g.27055.CDS.3321 or kb|g.27055.CDS.6591 or kb|g.27055.CDS.3951

206. 1-tetradec-7-enoyl-sn-glycerol 3-phosphate O-acyltransferase (n-C14:1) (rxn08085_c0), EC 2.3.1.51
   H+ + Tetradecenoyl-ACP + 1-tetradec-7-enoyl-sn-glycerol 3-phosphate => ACP + 1,2-ditetradec-7-enoyl-sn-glycerol 3-phosphate  (cytosol_0)
   Genes: kb|g.27055.CDS.275 or kb|g.27055.CDS.4953 or kb|g.27055.CDS.4105

207. diacylglycerol kinase (n-C14:1) (rxn08296_c0), EC 2.7.1.107
   ATP + 1,2-Diacyl-sn-glycerol ditetradec-7-enoyl <=> ADP + 1,2-ditetradec-7-enoyl-sn-glycerol 3-phosphate  (cytosol_0)
   Genes: kb|g.27055.CDS.1542

208. CDP-diacylglycerol synthetase (n-C14:1) (rxn08308_c0), EC 2.7.7.41
   CTP + 1,2-ditetradec-7-enoyl-sn-glycerol 3-phosphate <=> PPi + H+ + CDP-1,2-ditetradec-7-enoylglycerol  (cytosol_0)
   Genes: kb|g.27055.CDS.6388

209. 1-octadecanoyl-sn-glycerol 3-phosphate O-acyltransferase (n-C18:0) (rxn08088_c0), EC 2.3.1.51
   2 H+ + Octadecanoyl-ACP + 1-octadecanoyl-sn-glycerol 3-phosphate => ACP + 1,2-dioctadecanoyl-sn-glycerol 3-phosphate  (cytosol_0)
   Genes: kb|g.27055.CDS.275 or kb|g.27055.CDS.4105 or kb|g.27055.CDS.4953

210. 1-tetradecanoyl-sn-glycerol 3-phosphate O-acyltransferase (n-C12:0) (rxn08083_c0), EC 2.3.1.51
   H+ + Dodecanoyl-ACP + 1-dodecanoyl-sn-glycerol 3-phosphate => ACP + 1,2-didodecanoyl-sn-glycerol 3-phosphate  (cytosol_0)
   Genes: kb|g.27055.CDS.275 or kb|g.27055.CDS.4105 or kb|g.27055.CDS.4953